Cardiolipin Biosynthesis CL(14:0/20:5(5Z,8Z,11Z,14Z,17Z)/22:5(7Z,10Z,13Z,16Z,19Z)/18:2(9Z,12Z)) (SMP0202408, PW204101)

Organism: Homo sapiens
Category: Metabolite Pathway / Metabolic

Summary
Cardiolipin (CL) is an important component of the inner mitochondrial membrane where it constitutes about 20% of the total lipid composition. It is essential for the optimal function of numerous enzymes that are involved in mitochondrial energy metabolism (Wikipedia). Cardiolipin biosynthesis occurs mainly in the mitochondria, but there also exists an alternative synthesis route for CDP-diacylglycerol that takes place in the endoplasmic reticulum. This second route may supplement this pathway. All membrane-localized enzymes are coloured dark green in the image. First, dihydroxyacetone phosphate (or glycerone phosphate) from glycolysis is used by the cytosolic enzyme glycerol-3-phosphate dehydrogenase [NAD(+)] to synthesize sn-glycerol 3-phosphate. Second, the mitochondrial outer membrane enzyme glycerol-3-phosphate acyltransferase esterifies an acyl-group to the sn-1 position of sn-glycerol 3-phosphate to form 1-acyl-sn-glycerol 3-phosphate (lysophosphatidic acid or LPA). Third, the enzyme 1-acyl-sn-glycerol-3-phosphate acyltransferase converts LPA into phosphatidic acid (PA or 1,2-diacyl-sn-glycerol 3-phosphate) by esterifying an acyl-group to the sn-2 position of the glycerol backbone. PA is then transferred to the inner mitochondrial membrane to continue cardiolipin synthesis. Fourth, magnesium-dependent phosphatidate cytidylyltransferase catalyzes the conversion of PA into CDP-diacylglycerol. Fifth, CDP-diacylglycerol--glycerol-3-phosphate 3-phosphatidyltransferase synthesizes phosphatidylglycerophosphate (PGP). Sixth, phosphatidylglycerophosphatase and protein-tyrosine phosphatase dephosphorylates PGP to form phosphatidylglycerol (PG). Last, cardiolipin synthase catalyzes the synthesis of cardiolipin by transferring a phosphatidyl group from a second CDP-diacylglycerol to PG. It requires a divalent metal cation cofactor.

Proteins
Glycerol-3-phosphate dehydrogenase [NAD(+)], cytoplasmic (GPD1, P21695); 1-Acyl-sn-glycerol-3-phosphate acyltransferase epsilon (AGPAT5, Q9NUQ2); Phosphatidate cytidylyltransferase 2 (CDS2, O95674); CDP-diacylglycerol--glycerol-3-phosphate 3-phosphatidyltransferase, mitochondrial (PGS1, Q32NB8); Phosphatidylglycerophosphatase and protein-tyrosine phosphatase 1 (PTPMT1, Q8WUK0); Cardiolipin synthase (CRLS1, Q9UJA2); Glycerol-3-phosphate acyltransferase

Genes in the diagram
GPAM

Metabolites
CDP-DG(14:0/20:5(5Z,8Z,11Z,14Z,17Z)); CDP-DG(22:5(7Z,10Z,13Z,16Z,19Z)/18:2(9Z,12Z)); Coenzyme A; Cytidine monophosphate; Cytidine triphosphate; Dihydroxyacetone phosphate; Eicosapentaenoyl-CoA; Glycerol 3-phosphate; Hydrogen Ion; LysoPA(14:0/0:0); NAD; NADH; PA(14:0/20:5(5Z,8Z,11Z,14Z,17Z)); PG(16:0/16:0); PGP(14:0/20:5(5Z,8Z,11Z,14Z,17Z)); Phosphate; Pyrophosphate; Tetradecanoyl-CoA ; Water

Reactions among these elements
1. Dihydroxyacetone phosphate + NADH => Glycerol 3-phosphate + NAD; catalyst: Glycerol-3-phosphate dehydrogenase [NAD(+)], cytoplasmic (GPD1)
2. CDP-DG(14:0/20:5(5Z,8Z,11Z,14Z,17Z)) + Glycerol 3-phosphate => PGP(14:0/20:5(5Z,8Z,11Z,14Z,17Z)) + Cytidine monophosphate; catalyst: CDP-diacylglycerol--glycerol-3-phosphate 3-phosphatidyltransferase, mitochondrial
3. Tetradecanoyl-CoA  + Glycerol 3-phosphate => Coenzyme A + LysoPA(14:0/0:0); catalyst: Glycerol-3-phosphate acyltransferase (GPAM), glycerol-3-phosphate acyltransferase
4. LysoPA(14:0/0:0) + Eicosapentaenoyl-CoA => Coenzyme A + PA(14:0/20:5(5Z,8Z,11Z,14Z,17Z)); catalyst: 1-Acyl-sn-glycerol-3-phosphate acyltransferase epsilon

References
PMID 16678169, PMID 21173190, PMID 22409430, PMID 18238778, PMID 16460752, PMID 24549054, PMID 7772607, PMID 14702039, PMID 17974005